UMP biosynthesis I in Antarctobacter heliothermus
Subsystem of Antarctobacter_heliothermus (AuReMe/HoloInteract), a genome-scale metabolic model of Antarctobacter heliothermus. It holds 6 reactions and 11 genes.
The model file names no subsystems; reactions are grouped by the subsystem or pathway that their identifiers have in BiGG, VMH, KEGG or MetaCyc, so a group may be only a fragment of its pathway.

- 2 ATP + L-glutamine + hydrogencarbonate + H2O => L-glutamate + carbamoyl phosphate + 2 ADP + phosphate + 2 H+ in the cytosol. Carbon-dioxide:L-glutamine amido-ligase (ADP-forming,, encoded by (BSI__Pflu_U_BE1__k141_148353_4) or (BSI__Pflu_U_BE1__k141_138890_1) or (BSI__Pflu_U_BE1__k141_82988_11).
- L-aspartate + carbamoyl phosphate => H+ + N-carbamoyl-L-aspartate + phosphate in the cytosol. Carbamoyl-phosphate:L-aspartate carbamoyltransferase, encoded by BSI__Pflu_U_BE1__k141_185104_1.
- H+ + N-carbamoyl-L-aspartate => (S)-dihydroorotate + H2O in the cytosol. (S)-Dihydroorotate amidohydrolase, encoded by (BSI__Pflu_U_BE1__k141_83218_4) or (BSI__Pflu_U_BE1__k141_185104_5) or (BSI__Pflu_U_BE1__k141_117368_1).
- an electron-transfer quinone + (S)-dihydroorotate => an electron-transfer quinol + orotate in the cytosol. dihydoorotic acid dehydrogenase (quinone8), encoded by BSI__Pflu_U_BE1__k141_49903_4.
- 5-phospho-α-D-ribose 1-diphosphate + orotate => orotidine 5'-phosphate + diphosphate in the cytosol. Orotidine-5'-phosphate:pyrophosphate phosphoribosyltransferase, encoded by (BSI__Pflu_U_BE1__k141_83218_3) or (BSI__Pflu_U_BE1__k141_117368_2).
- H+ + orotidine 5'-phosphate => CO2 + UMP in the cytosol. Orotidine-5'-phosphate carboxy-lyase, encoded by BSI__Pflu_U_BE1__k141_117778_3.